THIAZOLE-SYN-GS1 in an organism or community that the file does not name
Subsystem of SRR22360819_bin.4 (ParkinsonLab/Chicken_microbiome), a genome-scale metabolic model of an organism or community that the file does not name. It holds 3 reactions and 2 genes.

reaction | equation | compartment | EC | gene rule | PMID
rxn03909_c0: 1-Deoxy-D-xylulose-5-phosphate pyruvate-lyase (carboxylating) | H+ + Pyruvate + Glyceraldehyde3-phosphate => CO2 + 1-deoxy-D-xylulose5-phosphate | cytosol | 2.2.1.7, 4.1.3.37 | k141_62496_12758_11055 | -
rxn25837_c0: RXN-9787 | L-Cysteine + a [ThiI sulfur-carrier protein]-L-cysteine => L-Alanine + a ThiI persulfide | cytosol | 2.8.1.7 | k141_19394_8317_9447 | -
rxn25838_c0: RXN-9788 | 2 Reducedferredoxin + a ThiI persulfide + Adenylated-ThiS-Proteins => AMP + 2 Oxidizedferredoxin + a [ThiI sulfur-carrier protein]-L-cysteine + C-terminal Gly-NH-CH(2)-C(O)SH residue | cytosol | 2.8.1.7 | k141_19394_8317_9447 | -